Lactobacillus rhamnosus 2166 (Tjmoutinho/Lactobacillus): Butanoate metabolism
Organism: Lacticaseibacillus rhamnosus
3 reactions and 3 genes.
The model file names no subsystems; reactions are grouped by the subsystem or pathway that their identifiers have in BiGG, VMH, KEGG or MetaCyc, so a group may be only a fragment of its pathway.

1. (R)-Acetoin racemase (rxn02115_c), EC 5.1.2.4
   ACTN <-> (S)-Acetoin  (cytosol)
   Genes: 1381116_._3_._peg_._2212

2. rxn02527 (rxn02527_c), EC 1.1.1.-
   NADH + H+ + Butanal <-> NAD + n-Butanol  (cytosol)
   Genes: 1381116_._3_._peg_._207

3. Acetoacetate:CoA ligase (AMP-forming) (rxn00988_c), EC 6.2.1.16
   ATP + CoA + Acetoacetate -> PPi + AMP + H+ + Acetoacetyl-CoA  (cytosol)
   Genes: 1381116_._3_._peg_._3181

Genes: 1381116_._3_._peg_._2212, 1381116_._3_._peg_._207, 1381116_._3_._peg_._3181